Lysine biosynthesis in an organism or community that the file does not name
Subsystem of bin60.mdl (vicru93/Community-scale-metabolic-modelling-in-AD), a genome-scale metabolic model of an organism or community that the file does not name. It holds 10 reactions and 5 genes.
The model file names no subsystems; reactions are grouped by the subsystem or pathway that their identifiers have in BiGG, VMH, KEGG or MetaCyc, so a group may be only a fragment of its pathway.

reaction | equation | compartment | EC | gene rule | PMID
rxn03012_c0: rxn03012 | L-2-Amino-6-oxopimelate → H2O + H+ + tetrahydrodipicolinate | cytosol | 3.5.99.- | - | -
rxn03030_c0: Acetyl-CoA:L-2,3,4,5-tetrahydrodipicolinate N2-acetyltransferase | H2O + Acetyl-CoA + tetrahydrodipicolinate → CoA + L-2-Acetamido-6-oxopimelate | cytosol | 2.3.1.89 | - | -
rxn03086_c0: Acetyl-L,L-diaminopimelate aminotransferase | L-2-Acetamido-6-oxopimelate + L-Glutamate → N-acetyl-LL-2,6-diaminopimelate + 2-Oxoglutarate | cytosol | 2.6.1.- | - | -
rxn07441_c0: LL-2,6-diaminoheptanedioate:2-oxoglutarate aminotransferase | 2-Oxoglutarate + LL-2,6-Diaminopimelate → H2O + L-Glutamate + H+ + tetrahydrodipicolinate | cytosol | 2.6.1.83 | bin60.fa_assembly.RAST.CDS.1435 | -
rxn01972_c0: N6-Acetyl-LL-2,6-diaminoheptanedioate amidohydrolase | H2O + N-acetyl-LL-2,6-diaminopimelate → Acetate + LL-2,6-Diaminopimelate | cytosol | 3.5.1.47 | - | -
rxn01974_c0: LL-2,6-Diaminoheptanedioate 2-epimerase | LL-2,6-Diaminopimelate ⇌ meso-2,6-Diaminopimelate | cytosol | 5.1.1.7 | bin60.fa_assembly.RAST.CDS.1434 and bin60.fa_assembly.RAST.CDS.1434_mRNA | -
rxn00313_c0: meso-2,6-diaminoheptanedioate carboxy-lyase (L-lysine-forming) | H+ + meso-2,6-Diaminopimelate → CO2 + L-Lysine | cytosol | 4.1.1.20 | bin60.fa_assembly.RAST.CDS.1249_mRNA and bin60.fa_assembly.RAST.CDS.1249 | -
rxn02011_c0: UDP-N-acetylmuramoyl-L-alanyl-D-glutamate:(L)-meso-2,6-diaminoheptanedioate gamma-ligase (ADP-forming) | UDP-N-acetylmuramoyl-L-alanyl-D-glutamate + ATP + meso-2,6-Diaminopimelate → UDP-N-acetylmuramoyl-L-alanyl-D-gamma-glutamyl-meso-2-6-diaminopimelate + ADP + Phosphate + H+ | cytosol | 6.3.2.13 | - | -
rxn03164_c0: UDP-N-acetylmuramoyl-L-alanyl-D-glutamyl-meso-2,6-diaminoheptanedioate:D-alanyl-D-alanine ligase(ADP-forming) | ATP + Ala-Ala + UDP-N-acetylmuramoyl-L-alanyl-D-gamma-glutamyl-meso-2-6-diaminopimelate → ADP + Phosphate + H+ + UDP-N-acetylmuramoyl-L-alanyl-D-glutamyl-6-carboxy-L-lysyl-D-alanyl- D-alanine | cytosol | 6.3.2.15, 6.3.2.10 | - | -
rxn02929_c0: 2,3,4,5-Tetrahydrodipicolinate:NADP+ oxidoreductase | NADPH + H+ + Dihydrodipicolinate → NADP + tetrahydrodipicolinate | cytosol | 1.3.1.26 | - | -